Glycerophospholipid metabolism in Saccharomyces cerevisiae S288C (part 2 of 2)
Subsystem of tarmod3 (hongzhonglu/AlphaGEM), a genome-scale metabolic model of Saccharomyces cerevisiae S288C. It holds 243 reactions and 36 genes.

127. PC phospholipase B (1-18:0, 2-18:1), ER membrane, EC 3.1.1.5
   H2O + phosphatidylcholine (1-18:0, 2-18:1) => H+ + oleate + 1-acylglycerophosphocholine (18:0)  (erm)
   Genes: Q9USJ4
   Evidence: PMID 22345606

128. ethanolaminephosphotransferase (1-18:1, 2-18:1), ER membrane, EC 2.7.8.1, 2.7.8.2
   diglyceride (1-18:1, 2-18:1) + CDP-ethanolamine => H+ + CMP + phosphatidylethanolamine (1-18:1, 2-18:1)  (erm)
   Genes: O13901
   Evidence: PMID 22345606

129. PE methyltransferase (1-18:1, 2-18:1), ER membrane, EC 2.1.1.17, 2.1.1.71
   S-adenosyl-L-methionine + phosphatidylethanolamine (1-18:1, 2-18:1) => H+ + S-adenosyl-L-homocysteine + phosphatidyl-N-methylethanolamine (1-18:1, 2-18:1)  (erm)
   Genes: O74787 or O74827
   Evidence: PMID 22345606

130. phosphatidyl-N-methylethanolamine methyltransferase (1-18:1, 2-18:1), ER membrane, EC 2.1.1.17, 2.1.1.71
   S-adenosyl-L-methionine + phosphatidyl-N-methylethanolamine (1-18:1, 2-18:1) => H+ + S-adenosyl-L-homocysteine + phosphatidyl-N,N-dimethylethanolamine (1-18:1, 2-18:1)  (erm)
   Genes: O74827
   Evidence: PMID 22345606

131. phosphatidyl-N,N-dimethylethanolamine methyltransferase (1-18:1, 2-18:1), ER membrane, EC 2.1.1.17, 2.1.1.71
   S-adenosyl-L-methionine + phosphatidyl-N,N-dimethylethanolamine (1-18:1, 2-18:1) => H+ + S-adenosyl-L-homocysteine + phosphatidylcholine (1-18:1, 2-18:1)  (erm)
   Genes: O74827
   Evidence: PMID 22345606

132. PC phospholipase B (1-18:1, 2-18:1), ER membrane, EC 3.1.1.5
   H2O + phosphatidylcholine (1-18:1, 2-18:1) => H+ + oleate + 1-acylglycerophosphocholine (18:1)  (erm)
   Genes: Q9USJ4
   Evidence: PMID 22345606

133. cholinephosphotransferase (1-16:0, 2-16:1), ER membrane, EC 2.7.8.1, 2.7.8.2
   diglyceride (1-16:0, 2-16:1) + CDP-choline => H+ + CMP + phosphatidylcholine (1-16:0, 2-16:1)  (erm)
   Genes: O13901
   Evidence: PMID 22345606

134. cholinephosphotransferase (1-16:1, 2-16:1), ER membrane, EC 2.7.8.1, 2.7.8.2
   diglyceride (1-16:1, 2-16:1) + CDP-choline => H+ + CMP + phosphatidylcholine (1-16:1, 2-16:1)  (erm)
   Genes: O13901
   Evidence: PMID 22345606

135. cholinephosphotransferase (1-18:0, 2-16:1), ER membrane, EC 2.7.8.1, 2.7.8.2
   diglyceride (1-18:0, 2-16:1) + CDP-choline => H+ + CMP + phosphatidylcholine (1-18:0, 2-16:1)  (erm)
   Genes: O13901
   Evidence: PMID 22345606

136. cholinephosphotransferase (1-18:1, 2-16:1), ER membrane, EC 2.7.8.1, 2.7.8.2
   diglyceride (1-18:1, 2-16:1) + CDP-choline => H+ + CMP + phosphatidylcholine (1-18:1, 2-16:1)  (erm)
   Genes: O13901
   Evidence: PMID 22345606

137. cholinephosphotransferase (1-16:0, 2-18:1), ER membrane, EC 2.7.8.1, 2.7.8.2
   diglyceride (1-16:0, 2-18:1) + CDP-choline => H+ + CMP + phosphatidylcholine (1-16:0, 2-18:1)  (erm)
   Genes: O13901
   Evidence: PMID 22345606

138. cholinephosphotransferase (1-16:1, 2-18:1), ER membrane, EC 2.7.8.1, 2.7.8.2
   diglyceride (1-16:1, 2-18:1) + CDP-choline => H+ + CMP + phosphatidylcholine (1-16:1, 2-18:1)  (erm)
   Genes: O13901
   Evidence: PMID 22345606

139. cholinephosphotransferase (1-18:0, 2-18:1), ER membrane, EC 2.7.8.1, 2.7.8.2
   diglyceride (1-18:0, 2-18:1) + CDP-choline => H+ + CMP + phosphatidylcholine (1-18:0, 2-18:1)  (erm)
   Genes: O13901
   Evidence: PMID 22345606

140. cholinephosphotransferase (1-18:1, 2-18:1), ER membrane, EC 2.7.8.1, 2.7.8.2
   diglyceride (1-18:1, 2-18:1) + CDP-choline => H+ + CMP + phosphatidylcholine (1-18:1, 2-18:1)  (erm)
   Genes: O13901
   Evidence: PMID 22345606

141. CL (1-16:0, 2-16:1, 3-16:0, 4-16:1) phospholipase (1-position), mitochondrial membrane, EC 3.5.1.-
   H2O + cardiolipin (1-16:0, 2-16:1, 3-16:0, 4-16:1) => H+ + monolysocardiolipin (2-16:1, 3-16:0, 4-16:1) + palmitate  (mitochondrial membrane)
   Genes: Q9US38 or P32825 or Q10341 or O14249 or Q10341 or Q9HDX3
   Evidence: PMID 22345606

142. CL (1-16:0, 2-16:1, 3-16:1, 4-16:1) phospholipase (1-position), mitochondrial membrane, EC 3.5.1.-
   H2O + cardiolipin (1-16:0, 2-16:1, 3-16:1, 4-16:1) => H+ + palmitate + monolysocardiolipin (2-16:1, 3-16:1, 4-16:1)  (mitochondrial membrane)
   Genes: Q9US38 or P32825 or Q10341 or O14249 or Q10341 or Q9HDX3
   Evidence: PMID 22345606

143. CL (1-16:0, 2-16:1, 3-18:0, 4-16:1) phospholipase (1-position), mitochondrial membrane, EC 3.5.1.-
   H2O + cardiolipin (1-16:0, 2-16:1, 3-18:0, 4-16:1) => H+ + palmitate + monolysocardiolipin (2-16:1, 3-18:0, 4-16:1)  (mitochondrial membrane)
   Genes: Q9US38 or P32825 or Q10341 or O14249 or Q10341 or Q9HDX3
   Evidence: PMID 22345606

144. CL (1-16:0, 2-16:1, 3-18:1, 4-16:1) phospholipase (1-position), mitochondrial membrane, EC 3.5.1.-
   H2O + cardiolipin (1-16:0, 2-16:1, 3-18:1, 4-16:1) => H+ + palmitate + monolysocardiolipin (2-16:1, 3-18:1, 4-16:1)  (mitochondrial membrane)
   Genes: Q9US38 or P32825 or Q10341 or O14249 or Q10341 or Q9HDX3
   Evidence: PMID 22345606

145. CL (1-16:0, 2-16:1, 3-16:0, 4-18:1) phospholipase (1-position), mitochondrial membrane, EC 3.5.1.-
   H2O + cardiolipin (1-16:0, 2-16:1, 3-16:0, 4-18:1) => H+ + palmitate + monolysocardiolipin (2-16:1, 3-16:0, 4-18:1)  (mitochondrial membrane)
   Genes: Q9US38 or P32825 or Q10341 or O14249 or Q10341 or Q9HDX3
   Evidence: PMID 22345606

146. CL (1-16:0, 2-16:1, 3-16:1, 4-18:1) phospholipase (1-position), mitochondrial membrane, EC 3.5.1.-
   H2O + cardiolipin (1-16:0, 2-16:1, 3-16:1, 4-18:1) => H+ + palmitate + monolysocardiolipin (2-16:1, 3-16:1, 4-18:1)  (mitochondrial membrane)
   Genes: Q9US38 or P32825 or Q10341 or O14249 or Q10341 or Q9HDX3
   Evidence: PMID 22345606

147. CL (1-18:0, 2-16:1, 3-16:0, 4-16:1) phospholipase (1-position), mitochondrial membrane, EC 3.5.1.-
   H2O + cardiolipin (1-18:0, 2-16:1, 3-16:0, 4-16:1) => H+ + monolysocardiolipin (2-16:1, 3-16:0, 4-16:1) + stearate  (mitochondrial membrane)
   Genes: Q9US38 or P32825 or Q10341 or O14249 or Q10341 or Q9HDX3
   Evidence: PMID 22345606

148. CL (1-18:0, 2-16:1, 3-16:1, 4-16:1) phospholipase (1-position), mitochondrial membrane, EC 3.5.1.-
   H2O + cardiolipin (1-18:0, 2-16:1, 3-16:1, 4-16:1) => H+ + monolysocardiolipin (2-16:1, 3-16:1, 4-16:1) + stearate  (mitochondrial membrane)
   Genes: Q9US38 or P32825 or Q10341 or O14249 or Q10341 or Q9HDX3
   Evidence: PMID 22345606

149. CL (1-18:0, 2-16:1, 3-18:0, 4-16:1) phospholipase (1-position), mitochondrial membrane, EC 3.5.1.-
   H2O + cardiolipin (1-18:0, 2-16:1, 3-18:0, 4-16:1) => H+ + monolysocardiolipin (2-16:1, 3-18:0, 4-16:1) + stearate  (mitochondrial membrane)
   Genes: Q9US38 or P32825 or Q10341 or O14249 or Q10341 or Q9HDX3
   Evidence: PMID 22345606

150. CL (1-18:0, 2-16:1, 3-18:1, 4-16:1) phospholipase (1-position), mitochondrial membrane, EC 3.5.1.-
   H2O + cardiolipin (1-18:0, 2-16:1, 3-18:1, 4-16:1) => H+ + monolysocardiolipin (2-16:1, 3-18:1, 4-16:1) + stearate  (mitochondrial membrane)
   Genes: Q9US38 or P32825 or Q10341 or O14249 or Q10341 or Q9HDX3
   Evidence: PMID 22345606

151. CL (1-18:0, 2-16:1, 3-16:0, 4-18:1) phospholipase (1-position), mitochondrial membrane, EC 3.5.1.-
   H2O + cardiolipin (1-18:0, 2-16:1, 3-16:0, 4-18:1) => H+ + monolysocardiolipin (2-16:1, 3-16:0, 4-18:1) + stearate  (mitochondrial membrane)
   Genes: Q9US38 or P32825 or Q10341 or O14249 or Q10341 or Q9HDX3
   Evidence: PMID 22345606

152. CL (1-18:0, 2-16:1, 3-16:1, 4-18:1) phospholipase (1-position), mitochondrial membrane, EC 3.5.1.-
   H2O + cardiolipin (1-18:0, 2-16:1, 3-16:1, 4-18:1) => H+ + monolysocardiolipin (2-16:1, 3-16:1, 4-18:1) + stearate  (mitochondrial membrane)
   Genes: Q9US38 or P32825 or Q10341 or O14249 or Q10341 or Q9HDX3
   Evidence: PMID 22345606

153. CL (1-16:0, 2-18:1, 3-16:0, 4-16:1) phospholipase (1-position), mitochondrial membrane, EC 3.5.1.-
   H2O + cardiolipin (1-16:0, 2-18:1, 3-16:0, 4-16:1) => H+ + palmitate + monolysocardiolipin (2-18:1, 3-16:0, 4-16:1)  (mitochondrial membrane)
   Genes: Q9US38 or P32825 or Q10341 or O14249 or Q10341 or Q9HDX3
   Evidence: PMID 22345606

154. CL (1-16:0, 2-18:1, 3-16:1, 4-16:1) phospholipase (1-position), mitochondrial membrane, EC 3.5.1.-
   H2O + cardiolipin (1-16:0, 2-18:1, 3-16:1, 4-16:1) => H+ + palmitate + monolysocardiolipin (2-18:1, 3-16:1, 4-16:1)  (mitochondrial membrane)
   Genes: Q9US38 or P32825 or Q10341 or O14249 or Q10341 or Q9HDX3
   Evidence: PMID 22345606

155. CL (1-16:0, 2-18:1, 3-18:0, 4-16:1) phospholipase (1-position), mitochondrial membrane, EC 3.5.1.-
   H2O + cardiolipin (1-16:0, 2-18:1, 3-18:0, 4-16:1) => H+ + palmitate + monolysocardiolipin (2-18:1, 3-18:0, 4-16:1)  (mitochondrial membrane)
   Genes: Q9US38 or P32825 or Q10341 or O14249 or Q10341 or Q9HDX3
   Evidence: PMID 22345606

156. CL (1-16:0, 2-18:1, 3-18:1, 4-16:1) phospholipase (1-position), mitochondrial membrane, EC 3.5.1.-
   H2O + cardiolipin (1-16:0, 2-18:1, 3-18:1, 4-16:1) => H+ + palmitate + monolysocardiolipin (2-18:1, 3-18:1, 4-16:1)  (mitochondrial membrane)
   Genes: Q9US38 or P32825 or Q10341 or O14249 or Q10341 or Q9HDX3
   Evidence: PMID 22345606

157. CL (1-16:0, 2-18:1, 3-16:0, 4-18:1) phospholipase (1-position), mitochondrial membrane, EC 3.5.1.-
   H2O + cardiolipin (1-16:0, 2-18:1, 3-16:0, 4-18:1) => H+ + palmitate + monolysocardiolipin (2-18:1, 3-16:0, 4-18:1)  (mitochondrial membrane)
   Genes: Q9US38 or P32825 or Q10341 or O14249 or Q10341 or Q9HDX3
   Evidence: PMID 22345606

158. CL (1-16:0, 2-18:1, 3-16:1, 4-18:1) phospholipase (1-position), mitochondrial membrane, EC 3.5.1.-
   H2O + cardiolipin (1-16:0, 2-18:1, 3-16:1, 4-18:1) => H+ + palmitate + monolysocardiolipin (2-18:1, 3-16:1, 4-18:1)  (mitochondrial membrane)
   Genes: Q9US38 or P32825 or Q10341 or O14249 or Q10341 or Q9HDX3
   Evidence: PMID 22345606

159. CL (1-16:0, 2-16:1, 3-16:0, 4-16:1) phospholipase (3-position), mitochondrial membrane, EC 3.5.1.-
   H2O + cardiolipin (1-16:0, 2-16:1, 3-16:0, 4-16:1) => H+ + palmitate + monolysocardiolipin (1-16:0, 2-16:1, 4-16:1)  (mitochondrial membrane)
   Genes: Q9US38 or P32825 or Q10341 or O14249 or Q10341 or Q9HDX3
   Evidence: PMID 22345606

160. CL (1-16:0, 2-16:1, 3-18:0, 4-16:1) phospholipase (3-position), mitochondrial membrane, EC 3.5.1.-
   H2O + cardiolipin (1-16:0, 2-16:1, 3-18:0, 4-16:1) => H+ + stearate + monolysocardiolipin (1-16:0, 2-16:1, 4-16:1)  (mitochondrial membrane)
   Genes: Q9US38 or P32825 or Q10341 or O14249 or Q10341 or Q9HDX3
   Evidence: PMID 22345606

161. CL (1-16:0, 2-16:1, 3-16:0, 4-18:1) phospholipase (3-position), mitochondrial membrane, EC 3.5.1.-
   H2O + cardiolipin (1-16:0, 2-16:1, 3-16:0, 4-18:1) => H+ + palmitate + monolysocardiolipin (1-16:0, 2-16:1, 4-18:1)  (mitochondrial membrane)
   Genes: Q9US38 or P32825 or Q10341 or O14249 or Q10341 or Q9HDX3
   Evidence: PMID 22345606

162. CL (1-16:1, 2-16:1, 3-16:0, 4-16:1) phospholipase (3-position), mitochondrial membrane, EC 3.5.1.-
   H2O + cardiolipin (1-16:1, 2-16:1, 3-16:0, 4-16:1) => H+ + palmitate + monolysocardiolipin (1-16:1, 2-16:1, 4-16:1)  (mitochondrial membrane)
   Genes: Q9US38 or P32825 or Q10341 or O14249 or Q10341 or Q9HDX3
   Evidence: PMID 22345606

163. CL (1-16:1, 2-16:1, 3-18:0, 4-16:1) phospholipase (3-position), mitochondrial membrane, EC 3.5.1.-
   H2O + cardiolipin (1-16:1, 2-16:1, 3-18:0, 4-16:1) => H+ + stearate + monolysocardiolipin (1-16:1, 2-16:1, 4-16:1)  (mitochondrial membrane)
   Genes: Q9US38 or P32825 or Q10341 or O14249 or Q10341 or Q9HDX3
   Evidence: PMID 22345606

164. CL (1-16:1, 2-16:1, 3-16:0, 4-18:1) phospholipase (3-position), mitochondrial membrane, EC 3.5.1.-
   H2O + cardiolipin (1-16:1, 2-16:1, 3-16:0, 4-18:1) => H+ + palmitate + monolysocardiolipin (1-16:1, 2-16:1, 4-18:1)  (mitochondrial membrane)
   Genes: Q9US38 or P32825 or Q10341 or O14249 or Q10341 or Q9HDX3
   Evidence: PMID 22345606

165. CL (1-18:0, 2-16:1, 3-16:0, 4-16:1) phospholipase (3-position), mitochondrial membrane, EC 3.5.1.-
   H2O + cardiolipin (1-18:0, 2-16:1, 3-16:0, 4-16:1) => H+ + palmitate + monolysocardiolipin (1-18:0, 2-16:1, 4-16:1)  (mitochondrial membrane)
   Genes: Q9US38 or P32825 or Q10341 or O14249 or Q10341 or Q9HDX3
   Evidence: PMID 22345606

166. CL (1-18:0, 2-16:1, 3-18:0, 4-16:1) phospholipase (3-position), mitochondrial membrane, EC 3.5.1.-
   H2O + cardiolipin (1-18:0, 2-16:1, 3-18:0, 4-16:1) => H+ + stearate + monolysocardiolipin (1-18:0, 2-16:1, 4-16:1)  (mitochondrial membrane)
   Genes: Q9US38 or P32825 or Q10341 or O14249 or Q10341 or Q9HDX3
   Evidence: PMID 22345606

167. CL (1-18:0, 2-16:1, 3-16:0, 4-18:1) phospholipase (3-position), mitochondrial membrane, EC 3.5.1.-
   H2O + cardiolipin (1-18:0, 2-16:1, 3-16:0, 4-18:1) => H+ + palmitate + monolysocardiolipin (1-18:0, 2-16:1, 4-18:1)  (mitochondrial membrane)
   Genes: Q9US38 or P32825 or Q10341 or O14249 or Q10341 or Q9HDX3
   Evidence: PMID 22345606

168. CL (1-18:1, 2-16:1, 3-16:0, 4-16:1) phospholipase (3-position), mitochondrial membrane, EC 3.5.1.-
   H2O + cardiolipin (1-18:1, 2-16:1, 3-16:0, 4-16:1) => H+ + palmitate + monolysocardiolipin (1-18:1, 2-16:1, 4-16:1)  (mitochondrial membrane)
   Genes: Q9US38 or P32825 or Q10341 or O14249 or Q10341 or Q9HDX3
   Evidence: PMID 22345606

169. CL (1-18:1, 2-16:1, 3-18:0, 4-16:1) phospholipase (3-position), mitochondrial membrane, EC 3.5.1.-
   H2O + cardiolipin (1-18:1, 2-16:1, 3-18:0, 4-16:1) => H+ + stearate + monolysocardiolipin (1-18:1, 2-16:1, 4-16:1)  (mitochondrial membrane)
   Genes: Q9US38 or P32825 or Q10341 or O14249 or Q10341 or Q9HDX3
   Evidence: PMID 22345606

170. CL (1-18:1, 2-16:1, 3-16:0, 4-18:1) phospholipase (3-position), mitochondrial membrane, EC 3.5.1.-
   H2O + cardiolipin (1-18:1, 2-16:1, 3-16:0, 4-18:1) => H+ + palmitate + monolysocardiolipin (1-18:1, 2-16:1, 4-18:1)  (mitochondrial membrane)
   Genes: Q9US38 or P32825 or Q10341 or O14249 or Q10341 or Q9HDX3
   Evidence: PMID 22345606

171. CL (1-16:0, 2-18:1, 3-16:0, 4-16:1) phospholipase (3-position), mitochondrial membrane, EC 3.5.1.-
   H2O + cardiolipin (1-16:0, 2-18:1, 3-16:0, 4-16:1) => H+ + palmitate + monolysocardiolipin (1-16:0, 2-18:1, 4-16:1)  (mitochondrial membrane)
   Genes: Q9US38 or P32825 or Q10341 or O14249 or Q10341 or Q9HDX3
   Evidence: PMID 22345606

172. CL (1-16:0, 2-18:1, 3-18:0, 4-16:1) phospholipase (3-position), mitochondrial membrane, EC 3.5.1.-
   H2O + cardiolipin (1-16:0, 2-18:1, 3-18:0, 4-16:1) => H+ + stearate + monolysocardiolipin (1-16:0, 2-18:1, 4-16:1)  (mitochondrial membrane)
   Genes: Q9US38 or P32825 or Q10341 or O14249 or Q10341 or Q9HDX3
   Evidence: PMID 22345606

173. CL (1-16:0, 2-18:1, 3-16:0, 4-18:1) phospholipase (3-position), mitochondrial membrane, EC 3.5.1.-
   H2O + cardiolipin (1-16:0, 2-18:1, 3-16:0, 4-18:1) => H+ + palmitate + monolysocardiolipin (1-16:0, 2-18:1, 4-18:1)  (mitochondrial membrane)
   Genes: Q9US38 or P32825 or Q10341 or O14249 or Q10341 or Q9HDX3
   Evidence: PMID 22345606

174. CL (1-16:1, 2-18:1, 3-16:0, 4-16:1) phospholipase (3-position), mitochondrial membrane, EC 3.5.1.-
   H2O + cardiolipin (1-16:1, 2-18:1, 3-16:0, 4-16:1) => H+ + palmitate + monolysocardiolipin (1-16:1, 2-18:1, 4-16:1)  (mitochondrial membrane)
   Genes: Q9US38 or P32825 or Q10341 or O14249 or Q10341 or Q9HDX3
   Evidence: PMID 22345606

175. CL (1-16:1, 2-18:1, 3-18:0, 4-16:1) phospholipase (3-position), mitochondrial membrane, EC 3.5.1.-
   H2O + cardiolipin (1-16:1, 2-18:1, 3-18:0, 4-16:1) => H+ + stearate + monolysocardiolipin (1-16:1, 2-18:1, 4-16:1)  (mitochondrial membrane)
   Genes: Q9US38 or P32825 or Q10341 or O14249 or Q10341 or Q9HDX3
   Evidence: PMID 22345606

176. CL (1-16:1, 2-18:1, 3-16:0, 4-18:1) phospholipase (3-position), mitochondrial membrane, EC 3.5.1.-
   H2O + cardiolipin (1-16:1, 2-18:1, 3-16:0, 4-18:1) => H+ + palmitate + monolysocardiolipin (1-16:1, 2-18:1, 4-18:1)  (mitochondrial membrane)
   Genes: Q9US38 or P32825 or Q10341 or O14249 or Q10341 or Q9HDX3
   Evidence: PMID 22345606

177. lysoPC acyltransferase (1-16:0, 2-16:1), mitochondrial membrane
   1-acylglycerophosphocholine (16:0) + palmitoleoyl-CoA(4-) => phosphatidylcholine (1-16:0, 2-16:1) + CoA  (mitochondrial membrane)

178. lysoPC acyltransferase (1-16:0, 2-18:1), mitochondrial membrane
   1-acylglycerophosphocholine (16:0) + oleoyl-CoA => phosphatidylcholine (1-16:0, 2-18:1) + CoA  (mitochondrial membrane)

179. lysoPC acyltransferase (1-16:1, 2-16:1), mitochondrial membrane
   1-acylglycerophosphocholine (16:1) + palmitoleoyl-CoA(4-) => phosphatidylcholine (1-16:1, 2-16:1) + CoA  (mitochondrial membrane)

180. lysoPC acyltransferase (1-16:1, 2-18:1), mitochondrial membrane
   1-acylglycerophosphocholine (16:1) + oleoyl-CoA => phosphatidylcholine (1-16:1, 2-18:1) + CoA  (mitochondrial membrane)

181. lysoPC acyltransferase (1-18:0, 2-16:1), mitochondrial membrane
   1-acylglycerophosphocholine (18:0) + palmitoleoyl-CoA(4-) => phosphatidylcholine (1-18:0, 2-16:1) + CoA  (mitochondrial membrane)

182. lysoPC acyltransferase (1-18:0, 2-18:1), mitochondrial membrane
   1-acylglycerophosphocholine (18:0) + oleoyl-CoA => phosphatidylcholine (1-18:0, 2-18:1) + CoA  (mitochondrial membrane)

183. lysoPC acyltransferase (1-18:1, 2-16:1), mitochondrial membrane
   1-acylglycerophosphocholine (18:1) + palmitoleoyl-CoA(4-) => phosphatidylcholine (1-18:1, 2-16:1) + CoA  (mitochondrial membrane)

184. lysoPC acyltransferase (1-18:1, 2-18:1), mitochondrial membrane
   1-acylglycerophosphocholine (18:1) + oleoyl-CoA => phosphatidylcholine (1-18:1, 2-18:1) + CoA  (mitochondrial membrane)

185. PC phospholipase B (1-16:0, 2-16:1), cell envelope, EC 3.1.1.5
   phosphatidylcholine (1-16:0, 2-16:1) + H2O => H+ + 1-acylglycerophosphocholine (16:0) + palmitoleate  (ce)
   Genes: P0CU02 or P0CU03 or P78854 or Q9UTH5 or Q9Y7N6 or O13857
   Evidence: PMID 22345606

186. LPC phospholipase B (16:0), cell envelope, EC 3.1.1.5
   H2O + 1-acylglycerophosphocholine (16:0) => H+ + sn-glycero-3-phosphocholine + palmitate  (ce)
   Genes: P0CU02 or P0CU03 or P78854 or Q9UTH5 or Q9Y7N6 or O13857
   Evidence: PMID 22345606

187. PC phospholipase B (1-16:1, 2-16:1), cell envelope, EC 3.1.1.5
   H2O + phosphatidylcholine (1-16:1, 2-16:1) => H+ + palmitoleate + 1-acylglycerophosphocholine (16:1)  (ce)
   Genes: P0CU02 or P0CU03 or P78854 or Q9UTH5 or Q9Y7N6 or O13857
   Evidence: PMID 22345606

188. LPC phospholipase B (16:1), cell envelope, EC 3.1.1.5
   H2O + 1-acylglycerophosphocholine (16:1) => H+ + sn-glycero-3-phosphocholine + palmitoleate  (ce)
   Genes: P0CU02 or P0CU03 or P78854 or Q9UTH5 or Q9Y7N6 or O13857
   Evidence: PMID 22345606

189. PC phospholipase B (1-18:0, 2-16:1), cell envelope, EC 3.1.1.5
   H2O + phosphatidylcholine (1-18:0, 2-16:1) => H+ + palmitoleate + 1-acylglycerophosphocholine (18:0)  (ce)
   Genes: P0CU02 or P0CU03 or P78854 or Q9UTH5 or Q9Y7N6 or O13857
   Evidence: PMID 22345606

190. LPC phospholipase B (18:0), cell envelope, EC 3.1.1.5
   H2O + 1-acylglycerophosphocholine (18:0) => H+ + sn-glycero-3-phosphocholine + stearate  (ce)
   Genes: P0CU02 or P0CU03 or P78854 or Q9UTH5 or Q9Y7N6 or O13857
   Evidence: PMID 22345606

191. PC phospholipase B (1-18:1, 2-16:1), cell envelope, EC 3.1.1.5
   H2O + phosphatidylcholine (1-18:1, 2-16:1) => H+ + palmitoleate + 1-acylglycerophosphocholine (18:1)  (ce)
   Genes: P0CU02 or P0CU03 or P78854 or Q9UTH5 or Q9Y7N6 or O13857
   Evidence: PMID 22345606

192. LPC phospholipase B (18:1), cell envelope, EC 3.1.1.5
   H2O + 1-acylglycerophosphocholine (18:1) => H+ + sn-glycero-3-phosphocholine + oleate  (ce)
   Genes: P0CU02 or P0CU03 or P78854 or Q9UTH5 or Q9Y7N6 or O13857
   Evidence: PMID 22345606

193. PC phospholipase B (1-16:0, 2-18:1), cell envelope, EC 3.1.1.5
   H2O + phosphatidylcholine (1-16:0, 2-18:1) => H+ + 1-acylglycerophosphocholine (16:0) + oleate  (ce)
   Genes: P0CU02 or P0CU03 or P78854 or Q9UTH5 or Q9Y7N6 or O13857
   Evidence: PMID 22345606

194. PC phospholipase B (1-16:1, 2-18:1), cell envelope, EC 3.1.1.5
   H2O + phosphatidylcholine (1-16:1, 2-18:1) => H+ + 1-acylglycerophosphocholine (16:1) + oleate  (ce)
   Genes: P0CU02 or P0CU03 or P78854 or Q9UTH5 or Q9Y7N6 or O13857
   Evidence: PMID 22345606

195. PC phospholipase B (1-18:0, 2-18:1), cell envelope, EC 3.1.1.5
   H2O + phosphatidylcholine (1-18:0, 2-18:1) => H+ + 1-acylglycerophosphocholine (18:0) + oleate  (ce)
   Genes: P0CU02 or P0CU03 or P78854 or Q9UTH5 or Q9Y7N6 or O13857
   Evidence: PMID 22345606

196. PC phospholipase B (1-18:1, 2-18:1), cell envelope, EC 3.1.1.5
   H2O + phosphatidylcholine (1-18:1, 2-18:1) => H+ + 1-acylglycerophosphocholine (18:1) + oleate  (ce)
   Genes: P0CU02 or P0CU03 or P78854 or Q9UTH5 or Q9Y7N6 or O13857
   Evidence: PMID 22345606

197. PE phospholipase B (1-16:0, 2-16:1), cell envelope, EC 3.1.1.5
   H2O + phosphatidylethanolamine (1-16:0, 2-16:1) => H+ + palmitoleate + 1-acylglycerophosphoethanolamine (16:0)  (ce)
   Genes: P0CU02 or P0CU03 or P78854 or Q9UTH5 or Q9Y7N6 or O13857
   Evidence: PMID 22345606

198. LPE phospholipase B (16:0), cell envelope, EC 3.1.1.5
   H2O + 1-acylglycerophosphoethanolamine (16:0) => H+ + palmitate + sn-glycero-3-phosphoethanolamine  (ce)
   Genes: P0CU02 or P0CU03 or P78854 or Q9UTH5 or Q9Y7N6 or O13857
   Evidence: PMID 22345606

199. PE phospholipase B (1-16:1, 2-16:1), cell envelope, EC 3.1.1.5
   H2O + phosphatidylethanolamine (1-16:1, 2-16:1) => H+ + palmitoleate + 1-acylglycerophosphoethanolamine (16:1)  (ce)
   Genes: P0CU02 or P0CU03 or P78854 or Q9UTH5 or Q9Y7N6 or O13857
   Evidence: PMID 22345606

200. LPE phospholipase B (16:1), cell envelope, EC 3.1.1.5
   H2O + 1-acylglycerophosphoethanolamine (16:1) => H+ + palmitoleate + sn-glycero-3-phosphoethanolamine  (ce)
   Genes: P0CU02 or P0CU03 or P78854 or Q9UTH5 or Q9Y7N6 or O13857
   Evidence: PMID 22345606

201. PE phospholipase B (1-18:0, 2-16:1), cell envelope, EC 3.1.1.5
   H2O + phosphatidylethanolamine (1-18:0, 2-16:1) => H+ + palmitoleate + 1-acylglycerophosphoethanolamine (18:0)  (ce)
   Genes: P0CU02 or P0CU03 or P78854 or Q9UTH5 or Q9Y7N6 or O13857
   Evidence: PMID 22345606

202. LPE phospholipase B (18:0), cell envelope, EC 3.1.1.5
   H2O + 1-acylglycerophosphoethanolamine (18:0) => H+ + stearate + sn-glycero-3-phosphoethanolamine  (ce)
   Genes: P0CU02 or P0CU03 or P78854 or Q9UTH5 or Q9Y7N6 or O13857
   Evidence: PMID 22345606

203. PE phospholipase B (1-18:1, 2-16:1), cell envelope, EC 3.1.1.5
   H2O + phosphatidylethanolamine (1-18:1, 2-16:1) => H+ + palmitoleate + 1-acylglycerophosphoethanolamine (18:1)  (ce)
   Genes: P0CU02 or P0CU03 or P78854 or Q9UTH5 or Q9Y7N6 or O13857
   Evidence: PMID 22345606

204. LPE phospholipase B (18:1), cell envelope, EC 3.1.1.5
   H2O + 1-acylglycerophosphoethanolamine (18:1) => H+ + oleate + sn-glycero-3-phosphoethanolamine  (ce)
   Genes: P0CU02 or P0CU03 or P78854 or Q9UTH5 or Q9Y7N6 or O13857
   Evidence: PMID 22345606

205. PE phospholipase B (1-16:0, 2-18:1), cell envelope, EC 3.1.1.5
   H2O + phosphatidylethanolamine (1-16:0, 2-18:1) => H+ + oleate + 1-acylglycerophosphoethanolamine (16:0)  (ce)
   Genes: P0CU02 or P0CU03 or P78854 or Q9UTH5 or Q9Y7N6 or O13857
   Evidence: PMID 22345606

206. PE phospholipase B (1-16:1, 2-18:1), cell envelope, EC 3.1.1.5
   H2O + phosphatidylethanolamine (1-16:1, 2-18:1) => H+ + oleate + 1-acylglycerophosphoethanolamine (16:1)  (ce)
   Genes: P0CU02 or P0CU03 or P78854 or Q9UTH5 or Q9Y7N6 or O13857
   Evidence: PMID 22345606

207. PE phospholipase B (1-18:0, 2-18:1), cell envelope, EC 3.1.1.5
   H2O + phosphatidylethanolamine (1-18:0, 2-18:1) => H+ + oleate + 1-acylglycerophosphoethanolamine (18:0)  (ce)
   Genes: P0CU02 or P0CU03 or P78854 or Q9UTH5 or Q9Y7N6 or O13857
   Evidence: PMID 22345606

208. PE phospholipase B (1-18:1, 2-18:1), cell envelope, EC 3.1.1.5
   H2O + phosphatidylethanolamine (1-18:1, 2-18:1) => H+ + oleate + 1-acylglycerophosphoethanolamine (18:1)  (ce)
   Genes: P0CU02 or P0CU03 or P78854 or Q9UTH5 or Q9Y7N6 or O13857
   Evidence: PMID 22345606

209. PS phospholipase B (1-16:0, 2-16:1), cell envelope, EC 3.1.1.5
   H2O + phosphatidyl-L-serine (1-16:0, 2-16:1) => H+ + palmitoleate + 1-acylglycerophosphoserine (16:0)  (ce)
   Genes: P0CU02 or P0CU03 or P78854 or Q9UTH5 or Q9Y7N6 or O13857
   Evidence: PMID 22345606

210. LPS phospholipase B (16:0), cell envelope, EC 3.1.1.5
   H2O + 1-acylglycerophosphoserine (16:0) => H+ + palmitate + sn-glycero-3-phosphoserine  (ce)
   Genes: P0CU02 or P0CU03 or P78854 or Q9UTH5 or Q9Y7N6 or O13857
   Evidence: PMID 22345606

211. PS phospholipase B (1-16:1, 2-16:1), cell envelope, EC 3.1.1.5
   H2O + phosphatidyl-L-serine (1-16:1, 2-16:1) => H+ + palmitoleate + 1-acylglycerophosphoserine (16:1)  (ce)
   Genes: P0CU02 or P0CU03 or P78854 or Q9UTH5 or Q9Y7N6 or O13857
   Evidence: PMID 22345606

212. LPS phospholipase B (16:1), cell envelope, EC 3.1.1.5
   H2O + 1-acylglycerophosphoserine (16:1) => H+ + palmitoleate + sn-glycero-3-phosphoserine  (ce)
   Genes: P0CU02 or P0CU03 or P78854 or Q9UTH5 or Q9Y7N6 or O13857
   Evidence: PMID 22345606

213. PS phospholipase B (1-18:0, 2-16:1), cell envelope, EC 3.1.1.5
   H2O + phosphatidyl-L-serine (1-18:0, 2-16:1) => H+ + palmitoleate + 1-acylglycerophosphoserine (18:0)  (ce)
   Genes: P0CU02 or P0CU03 or P78854 or Q9UTH5 or Q9Y7N6 or O13857
   Evidence: PMID 22345606

214. LPS phospholipase B (18:0), cell envelope, EC 3.1.1.5
   H2O + 1-acylglycerophosphoserine (18:0) => H+ + stearate + sn-glycero-3-phosphoserine  (ce)
   Genes: P0CU02 or P0CU03 or P78854 or Q9UTH5 or Q9Y7N6 or O13857
   Evidence: PMID 22345606

215. PS phospholipase B (1-18:1, 2-16:1), cell envelope, EC 3.1.1.5
   H2O + phosphatidyl-L-serine (1-18:1, 2-16:1) => H+ + palmitoleate + 1-acylglycerophosphoserine (18:1)  (ce)
   Genes: P0CU02 or P0CU03 or P78854 or Q9UTH5 or Q9Y7N6 or O13857
   Evidence: PMID 22345606

216. LPS phospholipase B (18:1), cell envelope, EC 3.1.1.5
   H2O + 1-acylglycerophosphoserine (18:1) => H+ + oleate + sn-glycero-3-phosphoserine  (ce)
   Genes: P0CU02 or P0CU03 or P78854 or Q9UTH5 or Q9Y7N6 or O13857
   Evidence: PMID 22345606

217. PS phospholipase B (1-16:0, 2-18:1), cell envelope, EC 3.1.1.5
   H2O + phosphatidyl-L-serine (1-16:0, 2-18:1) => H+ + oleate + 1-acylglycerophosphoserine (16:0)  (ce)
   Genes: P0CU02 or P0CU03 or P78854 or Q9UTH5 or Q9Y7N6 or O13857
   Evidence: PMID 22345606

218. PS phospholipase B (1-16:1, 2-18:1), cell envelope, EC 3.1.1.5
   H2O + phosphatidyl-L-serine (1-16:1, 2-18:1) => H+ + oleate + 1-acylglycerophosphoserine (16:1)  (ce)
   Genes: P0CU02 or P0CU03 or P78854 or Q9UTH5 or Q9Y7N6 or O13857
   Evidence: PMID 22345606

219. PS phospholipase B (1-18:0, 2-18:1), cell envelope, EC 3.1.1.5
   H2O + phosphatidyl-L-serine (1-18:0, 2-18:1) => H+ + oleate + 1-acylglycerophosphoserine (18:0)  (ce)
   Genes: P0CU02 or P0CU03 or P78854 or Q9UTH5 or Q9Y7N6 or O13857
   Evidence: PMID 22345606

220. PS phospholipase B (1-18:1, 2-18:1), cell envelope, EC 3.1.1.5
   H2O + phosphatidyl-L-serine (1-18:1, 2-18:1) => H+ + oleate + 1-acylglycerophosphoserine (18:1)  (ce)
   Genes: P0CU02 or P0CU03 or P78854 or Q9UTH5 or Q9Y7N6 or O13857
   Evidence: PMID 22345606

221. PI phospholipase B (1-16:0, 2-16:1), cell envelope, EC 3.1.1.5
   1-phosphatidyl-1D-myo-inositol (1-16:0, 2-16:1) + H2O => H+ + palmitoleate + 1-acylglycerophosphoinositol (16:0)  (ce)
   Genes: P0CU02 or P0CU03 or P78854 or Q9UTH5 or Q9Y7N6 or O13857
   Evidence: PMID 22345606

222. LPI phospholipase B (16:0), cell envelope, EC 3.1.1.5
   H2O + 1-acylglycerophosphoinositol (16:0) => 2 H+ + palmitate + 1-(sn-glycero-3-phospho)-1D-myo-inositol  (ce)
   Genes: P0CU02 or P0CU03 or P78854 or Q9UTH5 or Q9Y7N6 or O13857
   Evidence: PMID 22345606
   Note: model.S(600,1752) curated (PR #222)

223. PI phospholipase B (1-16:1, 2-16:1), cell envelope, EC 3.1.1.5
   1-phosphatidyl-1D-myo-inositol (1-16:1, 2-16:1) + H2O => H+ + palmitoleate + 1-acylglycerophosphoinositol (16:1)  (ce)
   Genes: P0CU02 or P0CU03 or P78854 or Q9UTH5 or Q9Y7N6 or O13857
   Evidence: PMID 22345606

224. LPI phospholipase B (16:1), cell envelope, EC 3.1.1.5
   H2O + 1-acylglycerophosphoinositol (16:1) => 2 H+ + palmitoleate + 1-(sn-glycero-3-phospho)-1D-myo-inositol  (ce)
   Genes: P0CU02 or P0CU03 or P78854 or Q9UTH5 or Q9Y7N6 or O13857
   Evidence: PMID 22345606
   Note: model.S(600,1753) curated (PR #222)

225. PI phospholipase B (1-18:0, 2-16:1), cell envelope, EC 3.1.1.5
   1-phosphatidyl-1D-myo-inositol (1-18:0, 2-16:1) + H2O => H+ + palmitoleate + 1-acylglycerophosphoinositol (18:0)  (ce)
   Genes: P0CU02 or P0CU03 or P78854 or Q9UTH5 or Q9Y7N6 or O13857
   Evidence: PMID 22345606

226. LPI phospholipase B (18:0), cell envelope, EC 3.1.1.5
   H2O + 1-acylglycerophosphoinositol (18:0) => 2 H+ + stearate + 1-(sn-glycero-3-phospho)-1D-myo-inositol  (ce)
   Genes: P0CU02 or P0CU03 or P78854 or Q9UTH5 or Q9Y7N6 or O13857
   Evidence: PMID 22345606
   Note: model.S(600,1754) curated (PR #222)

227. PI phospholipase B (1-18:1, 2-16:1), cell envelope, EC 3.1.1.5
   1-phosphatidyl-1D-myo-inositol (1-18:1, 2-16:1) + H2O => H+ + palmitoleate + 1-acylglycerophosphoinositol (18:1)  (ce)
   Genes: P0CU02 or P0CU03 or P78854 or Q9UTH5 or Q9Y7N6 or O13857
   Evidence: PMID 22345606

228. LPI phospholipase B (18:1), cell envelope, EC 3.1.1.5
   H2O + 1-acylglycerophosphoinositol (18:1) => 2 H+ + oleate + 1-(sn-glycero-3-phospho)-1D-myo-inositol  (ce)
   Genes: P0CU02 or P0CU03 or P78854 or Q9UTH5 or Q9Y7N6 or O13857
   Evidence: PMID 22345606
   Note: model.S(600,1755) curated (PR #222)

229. PI phospholipase B (1-16:0, 2-18:1), cell envelope, EC 3.1.1.5
   1-phosphatidyl-1D-myo-inositol (1-16:0, 2-18:1) + H2O => H+ + oleate + 1-acylglycerophosphoinositol (16:0)  (ce)
   Genes: P0CU02 or P0CU03 or P78854 or Q9UTH5 or Q9Y7N6 or O13857
   Evidence: PMID 22345606

230. PI phospholipase B (1-16:1, 2-18:1), cell envelope, EC 3.1.1.5
   1-phosphatidyl-1D-myo-inositol (1-16:1, 2-18:1) + H2O => H+ + oleate + 1-acylglycerophosphoinositol (16:1)  (ce)
   Genes: P0CU02 or P0CU03 or P78854 or Q9UTH5 or Q9Y7N6 or O13857
   Evidence: PMID 22345606

231. PI phospholipase B (1-18:0, 2-18:1), cell envelope, EC 3.1.1.5
   1-phosphatidyl-1D-myo-inositol (1-18:0, 2-18:1) + H2O => H+ + oleate + 1-acylglycerophosphoinositol (18:0)  (ce)
   Genes: P0CU02 or P0CU03 or P78854 or Q9UTH5 or Q9Y7N6 or O13857
   Evidence: PMID 22345606

232. PI phospholipase B (1-18:1, 2-18:1), cell envelope, EC 3.1.1.5
   1-phosphatidyl-1D-myo-inositol (1-18:1, 2-18:1) + H2O => H+ + oleate + 1-acylglycerophosphoinositol (18:1)  (ce)
   Genes: P0CU02 or P0CU03 or P78854 or Q9UTH5 or Q9Y7N6 or O13857
   Evidence: PMID 22345606

233. PC phospholipase D (1-16:0, 2-16:1), cell envelope, EC 3.1.4.4
   H+ + phosphatidylcholine (1-16:0, 2-16:1) + H2O => choline + phosphatidate (1-16:0, 2-16:1)  (ce)
   Genes: Q09706
   Evidence: PMID 22345606
   Note: model.S(600,1778) curated (PR #222)

234. PC phospholipase D (1-16:1, 2-16:1), cell envelope, EC 3.1.4.4
   H+ + H2O + phosphatidylcholine (1-16:1, 2-16:1) => choline + phosphatidate (1-16:1, 2-16:1)  (ce)
   Genes: Q09706
   Evidence: PMID 22345606
   Note: model.S(600,1779) curated (PR #222)

235. PC phospholipase D (1-18:0, 2-16:1), cell envelope, EC 3.1.4.4
   H+ + H2O + phosphatidylcholine (1-18:0, 2-16:1) => choline + phosphatidate (1-18:0, 2-16:1)  (ce)
   Genes: Q09706
   Evidence: PMID 22345606
   Note: model.S(600,1780) curated (PR #222)

236. PC phospholipase D (1-18:1, 2-16:1), cell envelope, EC 3.1.4.4
   H+ + H2O + phosphatidylcholine (1-18:1, 2-16:1) => choline + phosphatidate (1-18:1, 2-16:1)  (ce)
   Genes: Q09706
   Evidence: PMID 22345606
   Note: model.S(600,1781) curated (PR #222)

237. PC phospholipase D (1-16:0, 2-18:1), cell envelope, EC 3.1.4.4
   H+ + H2O + phosphatidylcholine (1-16:0, 2-18:1) => choline + phosphatidate (1-16:0, 2-18:1)  (ce)
   Genes: Q09706
   Evidence: PMID 22345606
   Note: model.S(600,1782) curated (PR #222)

238. PC phospholipase D (1-16:1, 2-18:1), cell envelope, EC 3.1.4.4
   H+ + H2O + phosphatidylcholine (1-16:1, 2-18:1) => choline + phosphatidate (1-16:1, 2-18:1)  (ce)
   Genes: Q09706
   Evidence: PMID 22345606
   Note: model.S(600,1783) curated (PR #222)

239. PC phospholipase D (1-18:0, 2-18:1), cell envelope, EC 3.1.4.4
   H+ + H2O + phosphatidylcholine (1-18:0, 2-18:1) => choline + phosphatidate (1-18:0, 2-18:1)  (ce)
   Genes: Q09706
   Evidence: PMID 22345606
   Note: model.S(600,1784) curated (PR #222)

240. PC phospholipase D (1-18:1, 2-18:1), cell envelope, EC 3.1.4.4
   H+ + H2O + phosphatidylcholine (1-18:1, 2-18:1) => choline + phosphatidate (1-18:1, 2-18:1)  (ce)
   Genes: Q09706
   Evidence: PMID 22345606
   Note: model.S(600,1785) curated (PR #222)

241. CTP:phosphatidate cytidyltransferase, EC 2.7.7.41
   CTP + H+ + phosphatidate <=> diphosphate + CDP-diacylglycerol  (mitochondrion)
   Genes: O74339
   KEGG R01799; MetaNetX MNXR107177
   Note: added after new annotation (PR #142) | model.S(606,3616) curated (PR #222)

242. glycerol-3-phosphate dehydrogenase (fad), EC 1.1.5.3
   FAD + glycerol 3-phosphate + H+ => dihydroxyacetone phosphate + FADH2  (mitochondrion)
   Genes: O14400
   KEGG R00848; MetaNetX MNXR99875
   Note: model.S(606,384) curated (PR #222)

243. glycerol-3-phosphate dehydrogenase (NAD), EC 1.1.1.8
   dihydroxyacetone phosphate + H+ + NADH => glycerol 3-phosphate + NAD  (mitochondrion)
   Genes: Q09845 or P21696
   KEGG R00842; MetaNetX MNXR99876